NAD Metabolism in an organism or community that the file does not name
Subsystem of MegaModel for ASV00120 from 4 GCFs (ModelSEED/ProjectNotebooks), a genome-scale metabolic model of an organism or community that the file does not name. It holds 3 reactions and 2 genes.
The model file names no subsystems; reactions are grouped by the subsystem or pathway that their identifiers have in BiGG, VMH, KEGG or MetaCyc, so a group may be only a fragment of its pathway.

1. NAD Synthase (Glutamine-Hydrolysing), EC 6.3.5.1
   ATP + Deamino-NAD+ + L-glutamine + Water → AMP + L-glutamate + proton + Nicotinamide adenine dinucleotide + Diphosphate  (cytosol)
   Genes: HMPREF1025_RS05060

2. Purine-Nucleoside Phosphorylase, EC 2.4.2.-, 2.4.2.1
   N-Ribosylnicotinamide + hydrogenphosphate ⇌ Nicotinamide + proton + alpha-D-Ribose 1-phosphate  (cytosol)
   Genes: HMPREF1025_RS09495

3. nucleotide phosphatase, EC 2.4.2.1
   alpha-D-Ribose 1-phosphate + proton + Nicotinate ⇌ Nicotinate D-ribonucleoside + hydrogenphosphate  (cytosol)
   Genes: HMPREF1025_RS09495